A KEGG organism pathway
Organism: Bordetella bronchiseptica 253 (Prokaryotes > Bacteria > Betaproteobacteria > Bordetella)
Derived from the reference map by orthology, which does not show that the pathway is active here.

Reactions:
- UDP-alpha-D-galactose <=> UDP-glucose. UDP-glucose <=> UDP-alpha-D-galactose (R00291, EC 5.1.3.2). Catalysed by UDP-glucose 4-epimerase: BN112_3290, BN112_4444, wbmG (BN112_3273), wbmH (BN112_3274).
- D-Glucose 1-phosphate <=> UDP-glucose. UTP + D-Glucose 1-phosphate <=> Diphosphate + UDP-glucose (R00289, EC 2.7.7.9). Catalysed by UTP--glucose-1-phosphate uridylyltransferase: galU2 (BN112_1923), BN112_4412.
- D-Glucose 1-phosphate <=> alpha-D-Glucose 6-phosphate (R00959, EC 5.4.2.2). Catalysed by phosphomannomutase / phosphoglucomutase: pgm (BN112_1715), pgm (BN112_2557).

The pathway described above: Galactose metabolism - Bordetella bronchiseptica 253
KEGG pathway bbh00052
Class: Metabolism > Carbohydrate metabolism
